One subsystem of Vibrio_cholerae_O1_biovar_eltor_str._N16961_SEED_model (yw595/SEED), a genome-scale metabolic model of Vibrio cholerae O1 biovar El Tor str. N16961: 9 reactions and 13 genes.

1. L-Glutamine amidohydrolase, EC 3.5.1.38
   H2O + L-Glutamine → NH3 + L-Glutamate  (cytosol)
   Genes: peg.3931

2. L-Glutamate:ammonia ligase (ADP-forming), EC 6.3.1.2
   ATP + NH3 + L-Glutamate → ADP + Phosphate + L-Glutamine + H+  (cytosol)
   Genes: peg.2713

3. L-aspartate:L-glutamine amido-ligase (AMP-forming), EC 6.3.5.4
   H2O + ATP + L-Aspartate + L-Glutamine → PPi + AMP + L-Glutamate + L-Asparagine  (cytosol)
   Genes: peg.978

4. L-Glutamate racemase, EC 5.1.1.3
   L-Glutamate ⇌ D-Glutamate  (cytosol)
   Genes: peg.156

5. L-Glutamate:NAD+ oxidoreductase (deaminating), EC 1.4.1.2
   H2O + NAD + L-Glutamate ⇌ NADH + NH3 + 2-Oxoglutarate + H+  (cytosol)
   Genes: peg.1474

6. L-Aspartate:2-oxoglutarate aminotransferase, EC 2.6.1.1
   2-Oxoglutarate + L-Aspartate ⇌ L-Glutamate + Oxaloacetate  (cytosol)
   Genes: (peg.1279) or (peg.3245)

7. L-Glutamate:NADP+ oxidoreductase (transaminating), EC 1.4.1.13
   NADP + 2 L-Glutamate ⇌ NADPH + 2-Oxoglutarate + L-Glutamine + H+  (cytosol)
   Genes: peg.2345 and peg.2347 and peg.4042 and peg.4068

8. L-Asparagine amidohydrolase, EC 3.5.1.38
   H2O + L-Asparagine → NH3 + L-Aspartate  (cytosol)
   Genes: peg.1970

9. L-Aspartate ammonia-lyase, EC 4.3.1.1
   L-Aspartate ⇌ NH3 + Fumarate  (cytosol)
   Genes: peg.2667

Genes: peg.3931, peg.2713, peg.156, peg.1474, peg.2667, peg.1279, peg.3245, peg.978, peg.1970, peg.2345, peg.2347, peg.4042, peg.4068

Subsystem: Glutamine, Glutamate, Aspartate and Asparagine Biosynthesis